Sulfur metabolism in Leptospira interrogans serovar Canicola
Subsystem of 211880.31 (emmamglass/PATHGENN), a genome-scale metabolic model of Leptospira interrogans serovar Canicola. It holds 5 reactions and 4 genes.
The model file names no subsystems; reactions are grouped by the subsystem or pathway that their identifiers have in BiGG, VMH, KEGG or MetaCyc, so a group may be only a fragment of its pathway.
Gene identifiers with a prefix, such as ter:Tery_3252, appear to be sequence matches in KEGG and can belong to other species.

reaction | equation | compartment | EC | gene rule | PMID
alkanesulfonate, reduced-FMN:oxygen oxidoreductase | Alkanesulfonate + FMNH2 + O2 <=> FMN + Sulfite + RCHO + H2O | cytosol | 1.14.14.5 | ter:Tery_3252 | -
Sulfite Reductase (Ferredoxin) | 6 H+ + Sulfite + 6 Reducedferredoxin <=> H2S + 3 H2O + 6 Oxidizedferredoxin | cytosol | 1.8.7.1 | lil:LA_4216 | -
Phosphoadenylyl-Sulfate Reductase (Thioredoxin) | 3-phosphoadenylylsulfate + trdrd <=> Adenosine 3-5-bisphosphate + H+ + Sulfite + trdox | cytosol | 1.8.4.8 | lil:LA_4221 | -
thiosulfate:cyanide sulfurtranserase | HCN + H2S2O3 <=> Thiocyanate + H+ + Sulfite | cytosol | 2.8.1.1 | lil:LA_2947 | -
L-Homocysteine Hydrogen-Sulfide-Lyase (Deaminating; 2-Oxobutanoate-Forming) | H2O + Homocysteine => NH3 + H+ + 2-Oxobutyrate + H2S | cytosol | 4.4.1.2 | - | -